Glyoxylate and dicarboxylate metabolism in Bacteroides thetaiotaomicron
Subsystem of Bacteroides_thetaiotaomicron_VPI_5482&Escherichia_coli_str_K_12_substr_MG1655 (Aruldoss-Immanuel/Community_model), a genome-scale metabolic model of Bacteroides thetaiotaomicron. It holds 23 reactions and 27 genes.

1. Glycolaldehyde Dehydrogenase
   glycolaldehyde + Water + Nicotinamide adenine dinucleotide → glycolate + 2 proton + Nicotinamide adenine dinucleotide - reduced  (c org1)

2. Glycolate dehydrogenase (NAD)
   glycolate + Nicotinamide adenine dinucleotide ⇌ glyoxylate + proton + Nicotinamide adenine dinucleotide - reduced  (c org1)

3. glyoxalate carboligase
   2 glyoxylate + proton → 2-Hydroxy-3-oxopropanoate + carbon dioxide  (c org1)

4. tartronate semialdehyde reductase
   2-Hydroxy-3-oxopropanoate + proton + Nicotinamide adenine dinucleotide - reduced ⇌ D-glycerate + Nicotinamide adenine dinucleotide  (c org1)

5. lacaldehyde reductase (S-propane-1,2-diol forming)
   proton + (S)-lactaldehyde + Nicotinamide adenine dinucleotide - reduced ⇌ (S)-propane-1,2-diol + Nicotinamide adenine dinucleotide  (c org1)
   Genes: 6666666.58896.peg.4017_org1

6. Phosphoglycolate Phosphatase
   2-phosphonatoglycolate(3-) + Water → glycolate + hydrogenphosphate  (c org1)
   Genes: 6666666.58896.peg.4603_org1 or 6666666.58896.peg.4465_org1

7. Formate Dehydrogenase
   Formate + Nicotinamide adenine dinucleotide → carbon dioxide + Nicotinamide adenine dinucleotide - reduced  (c org2)
   Genes: (511145.12.peg.1540_org2 and 511145.12.peg.1541_org2 and 511145.12.peg.1542_org2) or 511145.12.peg.1568_org2 or (511145.12.peg.4006_org2 and 511145.12.peg.4007_org2 and 511145.12.peg.4008_org2 and 511145.12.peg.4010_org2)

8. Glycolaldehyde dehydrogenase
   glycolaldehyde + Water + Nicotinamide adenine dinucleotide ⇌ glycolate + 2 proton + Nicotinamide adenine dinucleotide - reduced  (c org2)
   Genes: 511145.12.peg.1478_org2

9. Glycolate oxidase
   glycolate + O2 → glyoxylate + Hydrogen peroxide  (c org2)
   Genes: 511145.12.peg.3074_org2

10. glyoxalate carboligase
   2 glyoxylate + proton → 2-Hydroxy-3-oxopropanoate + carbon dioxide  (c org2)
   Genes: 511145.12.peg.528_org2

11. hydroxypyruvate isomerase
   3-hydroxypyruvate ⇌ 2-Hydroxy-3-oxopropanoate  (c org2)
   Genes: 511145.12.peg.2833_org2 or 511145.12.peg.529_org2

12. tartronate semialdehyde reductase
   2-Hydroxy-3-oxopropanoate + proton + Nicotinamide adenine dinucleotide - reduced ⇌ D-glycerate + Nicotinamide adenine dinucleotide  (c org2)
   Genes: 511145.12.peg.3218_org2 or 511145.12.peg.530_org2

13. tartronate semialdehyde reductase, NADP
   2-Hydroxy-3-oxopropanoate + proton + Nicotinamide adenine dinucleotide phosphate - reduced → D-glycerate + Nicotinamide adenine dinucleotide phosphate  (c org2)
   Genes: 511145.12.peg.3218_org2 or 511145.12.peg.530_org2

14. Glyoxylate synthase, reversible
   Coenzyme A + proton + (S)-malate(2-) ⇌ Acetyl-CoA + glyoxylate + Water  (c org2)
   Genes: 511145.12.peg.3070_org2 or 511145.12.peg.4126_org2

15. Glycolate oxidase
   glycolate + Ubiquinone-8 → glyoxylate + Ubiquinol-8  (c org2)
   Genes: 511145.12.peg.3072_org2 and 511145.12.peg.3073_org2 and 511145.12.peg.3074_org2

16. Glycolate oxidase
   glycolate + Menaquinone 8 → glyoxylate + Menaquinol 8  (c org2)
   Genes: 511145.12.peg.3072_org2 and 511145.12.peg.3073_org2 and 511145.12.peg.3074_org2

17. Glycolate oxidase
   2-Demethylmenaquinone 8 + glycolate → 2-Demethylmenaquinol 8 + glyoxylate  (c org2)
   Genes: 511145.12.peg.3072_org2 and 511145.12.peg.3073_org2 and 511145.12.peg.3074_org2

18. lacaldehyde reductase (S-propane-1,2-diol forming)
   proton + (S)-lactaldehyde + Nicotinamide adenine dinucleotide - reduced ⇌ (S)-propane-1,2-diol + Nicotinamide adenine dinucleotide  (c org2)
   Genes: 511145.12.peg.2899_org2

19. Phosphoglycolate Phosphatase
   2-phosphonatoglycolate(3-) + Water → glycolate + hydrogenphosphate  (c org2)
   Genes: 511145.12.peg.3478_org2

20. (R,R)-tartrate carboxy-lyase (D-glycerate-forming), irreversible
   proton + L-tartrate → carbon dioxide + D-glycerate  (c org2)
   Genes: 511145.12.peg.1876_org2

21. L(+)-tartrate dehydratase
   L-tartrate → Water + Oxaloacetate  (c org2)
   Genes: 511145.12.peg.3155_org2 and 511145.12.peg.3156_org2

22. tartrate dehydrogenase
   Nicotinamide adenine dinucleotide + L-tartrate ⇌ proton + Nicotinamide adenine dinucleotide - reduced + Oxaloglycolate  (c org2)
   Genes: 511145.12.peg.1876_org2

23. meso-Tartaric acid:NAD+ oxidoreductase
   Nicotinamide adenine dinucleotide + meso-Tartrate ⇌ proton + Nicotinamide adenine dinucleotide - reduced + Oxaloglycolate  (c org2)
   Genes: 511145.12.peg.1876_org2

Genes: 6666666.58896.peg.4017_org1, 6666666.58896.peg.4603_org1, 6666666.58896.peg.4465_org1, 511145.12.peg.1540_org2, 511145.12.peg.1541_org2, 511145.12.peg.1542_org2, 511145.12.peg.1568_org2, 511145.12.peg.4006_org2, 511145.12.peg.4007_org2, 511145.12.peg.4008_org2, 511145.12.peg.4010_org2, 511145.12.peg.1478_org2, 511145.12.peg.528_org2, 511145.12.peg.3070_org2, 511145.12.peg.4126_org2, 511145.12.peg.3074_org2, 511145.12.peg.3072_org2, 511145.12.peg.3073_org2, 511145.12.peg.2833_org2, 511145.12.peg.529_org2, 511145.12.peg.2899_org2, 511145.12.peg.3478_org2, 511145.12.peg.1876_org2, 511145.12.peg.3155_org2, 511145.12.peg.3156_org2, 511145.12.peg.3218_org2, 511145.12.peg.530_org2